One subsystem of SRR9219865.asm1 (Gibbons-Lab/2021_microbiome_course_data), a genome-scale metabolic model of an organism or community that the file does not name: 9 reactions and 6 genes.
The model file names no subsystems; reactions are grouped by the subsystem or pathway that their identifiers have in BiGG, VMH, KEGG or MetaCyc, so a group may be only a fragment of its pathway.

1. 4 hydroxyphenylacetate 3 monooxygenase nadh, EC 1.14.14.9
   4 Hydroxyphenylacetic acid C8H8O3 + H+ + NADH + O2 => 3-4-Dihydroxyphenylacetate + H2O + NAD+  (cytosol)
   Genes: k141_1318_128
   Rhea 16681, 16682; KEGG R02698; MetaNetX MNXR137947

2. 3 4 dihydroxyphenylacetate 2 3 dioxygenase, EC 1.13.11.15
   3-4-Dihydroxyphenylacetate + O2 => 2-Hydroxy-5-carboxymethylmuconate-Semialdehyde + H+  (cytosol)
   Rhea 15633, 15634; KEGG R03303; MetaNetX MNXR94835

3. 4 carboxy 2 hydroxymuconate 6 semialdehyde dehydrogenase, EC 1.1.1.312, 1.2.1.60
   2-Hydroxy-5-carboxymethylmuconate-Semialdehyde + H2O + NAD+ => 5-Carboxymethyl-2-hydroxymuconate + 2 H+ + NADH  (cytosol)
   Genes: k141_244_5 or k141_590_55
   Rhea 15681, 15682; KEGG R04418; MetaNetX MNXR94997

4. 5 carboxymethyl 2 hydroxymuconate delta isomerase, EC 5.3.3.10
   5-Carboxymethyl-2-hydroxymuconate => 5-Carboxy-2-oxohept-3-enedioate  (cytosol)
   KEGG R04379; MetaNetX MNXR142618

5. 5 carboxy 2 oxohept 3 enedioate decarboxylation
   5-Carboxy-2-oxohept-3-enedioate + H+ => 2-Hydroxyhepta-2-4-dienedioate + CO2  (cytosol)
   Genes: k141_88_11
   MetaNetX MNXR142617

6. 2hh24dd hydratase
   2-Hydroxyhepta-2-4-dienedioate + H2O => 4-Hydroxy-2-ketopimelate  (cytosol)
   Genes: k141_1410_9
   MetaNetX MNXR94799

7. 4h2kpi Lyase, EC 4.1.2.52
   4-Hydroxy-2-ketopimelate => Pyruvate + Succinic semialdehyde  (cytosol)
   Genes: k141_691_60
   Rhea 25788, 25789; KEGG R01645; MetaNetX MNXR95000

8. 4 hydroxyphenylacetate 3 monooxygenase nadh, EC 1.14.14.9
   4-Hydroxyphenylacetate + H+ + NADH + O2 => 3-4-Dihydroxyphenylacetate + H2O + NAD+  (cytosol)
   Genes: k141_1318_128
   MetaNetX MNXR95019

9. 3 4 dihydroxyphenylacetate 2 3 dioxygenase, EC 1.13.11.15
   3-4-Dihydroxyphenylacetate + O2 => 2-Hydroxy-5-carboxymethylmuconate-Semialdehyde + H+  (cytosol)
   Rhea 15633, 15634; KEGG R03303; MetaNetX MNXR94835

Genes: k141_1410_9, k141_691_60, k141_1318_128, k141_244_5, k141_590_55, k141_88_11

Subsystem: 4 hydroxyphenylacetate catabolism